putrescine degradation III in an organism or community that the file does not name
Subsystem of metacyc_16_0_correct_with_REVERSE (sthiele/pyasp), a genome-scale metabolic model of an organism or community that the file does not name. It holds 4 reactions.
The model file names no subsystems; reactions are grouped by the subsystem or pathway that their identifiers have in BiGG, VMH, KEGG or MetaCyc, so a group may be only a fragment of its pathway.

1. Acetyl-CoA:alkane-alpha,omega-diamine N-acetyltransferase (RXN-0)
   putrescine: C4H14N2 + acetyl-CoA: C23H34N7O17P3S -> 2 H+: H + N-acetylputrescine: C6H14N2O + coenzyme A: C21H32N7O16P3S  (CCO-CYTOSOL)

2. N-Acetylputrescine:oxygen (RXN-1)
   N-acetylputrescine: C6H14N2O + H2O: H2O + oxygen: O2 -> 4-acetamidobutanal: C6H11NO2 + ammonia: H3N + hydrogen peroxide: H2O2  (CCO-CYTOSOL)

3. N4-Acetylaminobutanal:NAD+ oxidoreductase (RXN-37)
   4-acetamidobutanal: C6H11NO2 + H2O: H2O + NAD+: C21H26N7O14P2 -> 4-acetamidobutanoate: C6H10NO3 + NADH: C21H27N7O14P2 + 2 H+: H  (CCO-CYTOSOL)

4. 4-acetamidobutyrate deacetylase (RXN-36)
   4-acetamidobutanoate: C6H10NO3 + H2O: H2O -> 4-aminobutyrate: C4H9NO2 + acetate: C2H3O2  (CCO-CYTOSOL)